Cardiolipin Biosynthesis CL(i-16:0/17:0/18:0/18:2(9Z,11Z)) (PW323566)

Organism: Mus musculus
Category: Metabolic
Propagated by homology from PW239568

Description:
Cardiolipin (CL) is an important component of the inner mitochondrial membrane where it constitutes about 20% of the total lipid composition. It is essential for the optimal function of numerous enzymes that are involved in mitochondrial energy metabolism (Wikipedia). Cardiolipin biosynthesis occurs mainly in the mitochondria, but there also exists an alternative synthesis route for CDP-diacylglycerol that takes place in the endoplasmic reticulum. This second route may supplement this pathway. All membrane-localized enzymes are coloured dark green in the image. First, dihydroxyacetone phosphate (or glycerone phosphate) from glycolysis is used by the cytosolic enzyme glycerol-3-phosphate dehydrogenase [NAD(+)] to synthesize sn-glycerol 3-phosphate. Second, the mitochondrial outer membrane enzyme glycerol-3-phosphate acyltransferase esterifies an acyl-group to the sn-1 position of sn-glycerol 3-phosphate to form 1-acyl-sn-glycerol 3-phosphate (lysophosphatidic acid or LPA). Third, the enzyme 1-acyl-sn-glycerol-3-phosphate acyltransferase converts LPA into phosphatidic acid (PA or 1,2-diacyl-sn-glycerol 3-phosphate) by esterifying an acyl-group to the sn-2 position of the glycerol backbone. PA is then transferred to the inner mitochondrial membrane to continue cardiolipin synthesis. Fourth, magnesium-dependent phosphatidate cytidylyltransferase catalyzes the conversion of PA into CDP-diacylglycerol. Fifth, CDP-diacylglycerol--glycerol-3-phosphate 3-phosphatidyltransferase synthesizes phosphatidylglycerophosphate (PGP). Sixth, phosphatidylglycerophosphatase and protein-tyrosine phosphatase dephosphorylates PGP to form phosphatidylglycerol (PG). Last, cardiolipin synthase catalyzes the synthesis of cardiolipin by transferring a phosphatidyl group from a second CDP-diacylglycerol to PG. It requires a divalent metal cation cofactor.

Proteins:
Glycerol-3-phosphate dehydrogenase [NAD(+)], cytoplasmic (Gpd1, P13707); Glycerol-3-phosphate dehydrogenase [NAD(+)], cytoplasmic (Gpd1, Q5DTS5); 1-Acyl-sn-glycerol-3-phosphate acyltransferase epsilon (Agpat5, Q9D1E8); 1-acyl-sn-glycerol-3-phosphate acyltransferase epsilon (Agpat5, Q8CGN6); Phosphatidate cytidylyltransferase 2 (Cds2, Q99L43); Phosphatidate cytidylyltransferase 2 (Cds2, Q6NSU1); CDP-diacylglycerol--glycerol-3-phosphate 3-phosphatidyltransferase, mitochondrial (Pgs1, Q8BHF7); CDP-diacylglycerol--glycerol-3-phosphate 3-phosphatidyltransferase, mitochondrial (Pgs1, Q8R4R7); Phosphatidylglycerophosphatase and protein-tyrosine phosphatase 1 (Ptpmt1, Q66GT5); Phosphatidylglycerophosphatase and protein-tyrosine phosphatase 1 (Ptpmt1, Q9D622); Glycerol-3-phosphate acyltransferase; Cardiolipin synthase

Genes in the diagram:
Gpam, Crls1

Metabolites:
Coenzyme A; Cytidine monophosphate; Cytidine triphosphate; Dihydroxyacetone phosphate; Glycerol 3-phosphate; Heptadecanoyl-CoA; Hydrogen Ion; Isohexadecanoyl-CoA; NAD; NADH; PG(16:0/16:0); Phosphate; Pyrophosphate; Water

Reactions among these elements:
1. Dihydroxyacetone phosphate + NADH => Glycerol 3-phosphate + NAD; catalysed by Glycerol-3-phosphate dehydrogenase [NAD(+)], cytoplasmic (Gpd1)